Cardiolipin Biosynthesis CL(18:4(6Z,9Z,12Z,15Z)/22:5(4Z,7Z,10Z,13Z,16Z)/18:2(9Z,12Z)/18:4(6Z,9Z,12Z,15Z)) (SMP0661089)

Organism: Rattus norvegicus
Category: Metabolite Pathway / Metabolic
Propagated by homology from SMP0220516

Description:
Cardiolipin (CL) is an important component of the inner mitochondrial membrane where it constitutes about 20% of the total lipid composition. It is essential for the optimal function of numerous enzymes that are involved in mitochondrial energy metabolism (Wikipedia). Cardiolipin biosynthesis occurs mainly in the mitochondria, but there also exists an alternative synthesis route for CDP-diacylglycerol that takes place in the endoplasmic reticulum. This second route may supplement this pathway. All membrane-localized enzymes are coloured dark green in the image. First, dihydroxyacetone phosphate (or glycerone phosphate) from glycolysis is used by the cytosolic enzyme glycerol-3-phosphate dehydrogenase [NAD(+)] to synthesize sn-glycerol 3-phosphate. Second, the mitochondrial outer membrane enzyme glycerol-3-phosphate acyltransferase esterifies an acyl-group to the sn-1 position of sn-glycerol 3-phosphate to form 1-acyl-sn-glycerol 3-phosphate (lysophosphatidic acid or LPA). Third, the enzyme 1-acyl-sn-glycerol-3-phosphate acyltransferase converts LPA into phosphatidic acid (PA or 1,2-diacyl-sn-glycerol 3-phosphate) by esterifying an acyl-group to the sn-2 position of the glycerol backbone. PA is then transferred to the inner mitochondrial membrane to continue cardiolipin synthesis. Fourth, magnesium-dependent phosphatidate cytidylyltransferase catalyzes the conversion of PA into CDP-diacylglycerol. Fifth, CDP-diacylglycerol--glycerol-3-phosphate 3-phosphatidyltransferase synthesizes phosphatidylglycerophosphate (PGP). Sixth, phosphatidylglycerophosphatase and protein-tyrosine phosphatase dephosphorylates PGP to form phosphatidylglycerol (PG). Last, cardiolipin synthase catalyzes the synthesis of cardiolipin by transferring a phosphatidyl group from a second CDP-diacylglycerol to PG. It requires a divalent metal cation cofactor.

References:
PMID 15057822